One subsystem of Path2Models BMID000000140292, a genome-scale metabolic model of Monodelphis domestica: 31 reactions and 25 genes.
The model assigns no subsystems; reactions are grouped by the KEGG pathway of their KEGG reaction, so a group may be only a fragment of its pathway. Arrows are two-way because the pipeline did not curate directions.

- H2O + palmitoyl-CoA ⇌ H(+) + palmitate + CoA in the intracellular. Palmitoyl-CoA hydrolase (EC 3.1.2.2, 3.1.2.22), encoded by PPT2 or PPT1 or LOC100023136 or LOC100024487 or ACOT7 or ACSL1 or ACSL4 or ACSL3 or ACSL6 or LOC100025546 or ACSBG1 or ACSL5.
- CoA + (6Z,9Z,12Z,15Z,18Z)-3-Oxotetracosapenta-6,9,12,15,18-enoyl-CoA ⇌ acetyl-CoA(4-) + (4Z,7Z,10Z,13Z,16Z)-Docosapentaenoyl-CoA in the intracellular. R07953 (EC 2.3.1.16), encoded by ACAA1.
- CoA + (6Z,9Z,12Z,15Z,18Z,21Z)-3-Oxotetracosahexa-6,9,12,15,18,21-enoyl-CoA ⇌ acetyl-CoA(4-) + (4Z,7Z,10Z,13Z,16Z,19Z)-Docosahexaenoyl-CoA in the intracellular. R07937 (EC 2.3.1.16, 2.8.3.8), encoded by ACAA1.
- H2O + (4Z,7Z,10Z,13Z,16Z,19Z)-Docosahexaenoyl-CoA ⇌ 2 H(+) + CoA + (4Z,7Z,10Z,13Z,16Z,19Z)-docosahexaenoate in the intracellular. R08180 (EC 3.1.2.1, 3.1.2.2), encoded by LOC100024487 or ACOT7.
- H(+) + NADH(2-) + (6Z,9Z,12Z,15Z,18Z)-3-Oxotetracosapenta-6,9,12,15,18-enoyl-CoA ⇌ NAD(+) + (6Z,9Z,12Z,15Z,18Z)-3-Hydroxytetracosapenta-6,9,12,15,18-enoyl-CoA in the intracellular. R07952 (EC 1.1.1.211), encoded by HADHA.
- H2O + (2E,6Z,9Z,12Z,15Z,18Z)-Tetracosahexa-2,6,9,12,15,18-enoyl-CoA ⇌ (6Z,9Z,12Z,15Z,18Z)-3-Hydroxytetracosapenta-6,9,12,15,18-enoyl-CoA in the intracellular. R07951 (EC 4.2.1.-), encoded by HADHA.
- H(+) + NADH(2-) + (2E)-Octadecenoyl-[acp] ⇌ Octadecanoyl-[acyl-carrier protein] + NAD(+) in the intracellular. R07765 (EC 1.3.1.93), encoded by LOC100013660 or TECR.
- Oleoyl-[acyl-carrier protein] + 2 H2O + an oxidized electron acceptor ⇌ Octadecanoyl-[acyl-carrier protein] + AH2 + dioxygen in the intracellular. Acyl-[acyl-carrier-protein],hydrogen-donor:oxygen oxidoreductase (EC 1.14.19.2), encoded by SCD or SCD5.
- AH2 + dioxygen + α-linolenoyl-CoA ⇌ (6Z,9Z,12Z,15Z)-octadecatetraenoyl-CoA + 2 H2O + an oxidized electron acceptor in the intracellular. R07933 (EC 1.14.19.3), encoded by LOC100009895.
- 2 H2O + gamma-linolenoyl-CoA(4-) + an oxidized electron acceptor ⇌ AH2 + dioxygen + linoleoyl-CoA(4-) in the intracellular. Linoleoyl-CoA, hydrogen-donor:oxygen oxidoreductase (EC 1.14.19.3), encoded by LOC100009895.
- H2O + linoleoyl-CoA(4-) ⇌ H(+) + CoA + linoleate in the intracellular. Linoleoyl-CoA hydrolase (EC 3.1.2.-, 3.1.2.2), encoded by LOC100024487 or ACOT7.
- 2 H(+) + 2 ferrocytochrome b5 + stearoyl-CoA(4-) + dioxygen ⇌ 2 ferricytochrome b5 + 2 H2O + oleoyl-CoA(4-) in the intracellular. steroyl-CoA,hydrogen-donor:oxygen oxidoreductase (EC 1.14.19.1), encoded by SCD or SCD5.
- H2O + oleoyl-CoA(4-) ⇌ H(+) + CoA + oleate in the intracellular. Oleoyl-CoA hydrolase (EC 3.1.2.-, 3.1.2.2, 3.1.2.20), encoded by LOC100024487 or ACOT7.
- H(+) + NADH(2-) + (6Z,9Z,12Z,15Z,18Z,21Z)-3-Oxotetracosahexa-6,9,12,15,18,21-enoyl-CoA ⇌ NAD(+) + (6Z,9Z,12Z,15Z,18Z,21Z)-3-Hydroxytetracosahexa-6,9,12,15,18,21- enoyl-CoA in the intracellular. R07936 (EC 1.1.1.211), encoded by HADHA.
- H2O + (2E,6Z,9Z,12Z,15Z,18Z,21Z)-Tetracosahepta-2,6,9,12,15,18,21-enoyl- CoA ⇌ (6Z,9Z,12Z,15Z,18Z,21Z)-3-Hydroxytetracosahexa-6,9,12,15,18,21- enoyl-CoA in the intracellular. R07935 (EC 4.2.1.-, 4.2.1.74), encoded by HADHA.
- FAD + (6Z,9Z,12Z,15Z,18Z)-Tetracosapentaenoyl-CoA ⇌ FADH2 + (2E,6Z,9Z,12Z,15Z,18Z)-Tetracosahexa-2,6,9,12,15,18-enoyl-CoA in the intracellular. R07950 (EC 1.3.3.6), encoded by ACOX3 or ACOX1.
- H(+) + CoA + arachidate ⇌ icosanoyl-CoA(4-) + H2O in the intracellular. Icosanoyl-CoA hydrolase (EC 3.1.2.2), encoded by LOC100023136 or LOC100024487 or ACOT7.
- H2O + arachidonoyl-CoA(4-) ⇌ H(+) + CoA + arachidonate in the intracellular. R08183 (EC 3.1.2.2, 3.1.2.20), encoded by LOC100024487 or ACOT7.
- H(+) + CoA + all-cis-icosa-8,11,14-trienoate ⇌ dihomo γ-linolenoyl-CoA + H2O in the intracellular. R08182 (EC 3.1.2.2), encoded by LOC100024487 or ACOT7.
- H2O + gamma-linolenoyl-CoA(4-) ⇌ H(+) + CoA + gamma-linolenate in the intracellular. R08181 (EC 3.1.2.2), encoded by LOC100024487 or ACOT7.
- H(+) + CoA + all-cis-5,8,11,14,17-icosapentaenoate ⇌ eicosapentaenoyl-CoA + H2O in the intracellular. R08179 (EC 3.1.2.2), encoded by LOC100024487 or ACOT7.
- H2O + α-linolenoyl-CoA ⇌ H(+) + CoA + alpha-linolenate in the intracellular. R08178 (EC 3.1.2.2), encoded by LOC100024487 or ACOT7.
- H(+) + malonyl-CoA(5-) + palmitoyl-CoA ⇌ CoA + CO(2) + 3-oxooctadecanoyl-CoA(4-) in the intracellular. R07758 (EC 2.3.1.199), encoded by LOC100020799.
- H(+) + 3-oxooctadecanoyl-CoA(4-) + NADPH ⇌ 3-hydroxyoctadecanoyl-CoA(4-) + NADP(+) in the intracellular. R07759 (EC 1.1.1.-, 1.1.1.211, 1.1.1.330), encoded by HSD17B12.
- H2O + trans-2-octadecenoyl-CoA(4-) ⇌ 3-hydroxyoctadecanoyl-CoA(4-) in the intracellular. R07760 (EC 4.2.1.-, 4.2.1.134, 4.2.1.17, 4.2.1.74), encoded by HACD2.
- H(+) + 3-Oxostearoyl-[acp] + NADPH ⇌ 3-Hydroxyoctadecanoyl-[acp] + NADP(+) in the intracellular. R07763 (EC 1.1.1.100), encoded by HSD17B12.
- H2O + (2E)-Octadecenoyl-[acp] ⇌ 3-Hydroxyoctadecanoyl-[acp] in the intracellular. R07764 (EC 4.2.1.134), encoded by HACD2.
- H(+) + NADPH + trans-2-octadecenoyl-CoA(4-) ⇌ stearoyl-CoA(4-) + NADP(+) in the intracellular. R07761 (EC 1.3.1.-, 1.3.1.38), encoded by LOC100013660 or TECR.
- H2O + stearoyl-CoA(4-) ⇌ H(+) + CoA + stearate in the intracellular. Stearoyl-CoA hydrolase (EC 3.1.2.2, 3.1.2.20), encoded by LOC100023136 or LOC100024487 or ACOT7.
- CO(2) + 3-Oxostearoyl-[acp] + holo-[acyl-carrier protein] ⇌ carboxyacetyl-[acyl-carrier protein] + palmitoyl-[acyl-carrier protein] in the intracellular. R07762 (EC 2.3.1.179, 2.3.1.199, 2.3.1.41), encoded by OXSM or LOC100020799.
- FAD + (6Z,9Z,12Z,15Z,18Z,21Z)-Tetracosahexaenoyl-CoA ⇌ FADH2 + (2E,6Z,9Z,12Z,15Z,18Z,21Z)-Tetracosahepta-2,6,9,12,15,18,21-enoyl- CoA in the intracellular. R07934 (EC 1.3.3.6), encoded by ACOX3 or ACOX1.

Genes: OXSM, LOC100020799, PPT2, PPT1, LOC100023136, LOC100024487, ACOT7, ACSL1, ACSL4, ACSL3, ACSL6, LOC100025546, ACSBG1, ACSL5, ACAA1, HADHA, ACOX3, ACOX1, HSD17B12, HACD2, LOC100013660, TECR, SCD, SCD5, LOC100009895

Subsystem: Biosynthesis of unsaturated fatty acids